BmicrotiRI (maureencarey/paradigm): One carbon pool by folate
Organism: an organism or community that the file does not name
3 reactions and 1 gene.
The model file names no subsystems; reactions are grouped by the subsystem or pathway that their identifiers have in BiGG, VMH, KEGG or MetaCyc, so a group may be only a fragment of its pathway.

1. Folate reductase, EC 1.5.1.3
   Folate + H+ + Nicotinamide adenine dinucleotide phosphate - reduced -> 7,8-Dihydrofolate + Nicotinamide adenine dinucleotide phosphate  (cytosol)
   Genes: BMR1_02g03680-t32_1-p1

2. Dihydrofolate reductase (NAD+), EC 1.5.1.3
   7,8-Dihydrofolate + H+ + Nicotinamide adenine dinucleotide - reduced -> Nicotinamide adenine dinucleotide + 5,6,7,8-Tetrahydrofolate  (cytosol)
   Genes: BMR1_02g03680-t32_1-p1

3. Glycine cleavage complex, EC 2.1.2.10
   S Aminomethyldihydrolipoylprotein + 5,6,7,8-Tetrahydrofolate -> Dihydrolipolprotein + 5,10-Methylenetetrahydrofolate + Ammonium  (cytosol)